Flavonoid, isoflavonoid, and polyphenol metabolism in Enterococcus faecium Com15
Subsystem of AGORA2 Enterococcus faecium Com15, a genome-scale metabolic model of Enterococcus faecium Com15, version 2.01. It holds 16 reactions and 15 genes.

reaction | equation | compartment | EC | gene rule | PMID
S-Adenosyl-L-methionine:zymosterol C-methyltransferase | S-Adenosyl-L-methionine + zymosterol ⇌ S-Adenosyl-L-homocysteine + Fecosterol + H+ | cytosol | - | EFWG_RS10685 or WP_002290192.1 | -
S-Adenosyl-L-methionine: Cycloartenol Methyltransferase | S-Adenosyl-L-methionine + Cycloartenol ⇌ 24-Methylenecycloartanol + S-Adenosyl-L-homocysteine + H+ | cytosol | - | WP_002290192.1 or EFWG_RS10685 | -
S-Adenosyl-L-methionine:5,7,4-trihydroxyflavone 4-O-methyltransferase | S-Adenosyl-L-methionine + Apigenin ⇌ Acacetin + S-Adenosyl-L-homocysteine + H+ | cytosol | - | EFWG_RS09165 or WP_002314989.1 | -
hydroxycinnamoyl-CoA:anthocyanidin 3,5-diglucoside 5-O-glucoside-6-O-hydroxycinnamoyltransferase | Caffeoyl-CoA + Pelargonidin 3,5-di-beta-D-glucoside ⇌ CoA + H+ + Pelargonidin 3-glucoside 5-caffeoylglucoside | cytosol | - | EFWG_RS16110 | -
hydroxycinnamoyl-CoA:anthocyanidin 3,5-diglucoside 5-O-glucoside-6-O-hydroxycinnamoyltransferase | Caffeoyl-CoA + Delphinidin 3,5-diglucoside ⇌ CoA + Delphinidin 3-glucoside 5-caffoyl-glucoside + H+ | cytosol | - | EFWG_RS16110 | -
hydroxycinnamoyl-CoA:anthocyanidin 3,5-diglucoside 5-O-glucoside-6-O-hydroxycinnamoyltransferase | 4-coumaroyl-CoA(4-) + Pelargonidin 3,5-di-beta-D-glucoside ⇌ Pelargonidin 3-O-beta-D-glucoside 5-O-(6-coumaroyl-beta-D-glucoside) + CoA | cytosol | - | EFWG_RS16110 | -
hydroxycinnamoyl-CoA:anthocyanidin 3,5-diglucoside 5-O-glucoside-6-O-hydroxycinnamoyltransferase | 4-coumaroyl-CoA(4-) + Delphinidin 3,5-diglucoside ⇌ Delphinidin 3-O-beta-D-glucoside 5-O-(6-coumaroyl-beta-D-glucoside) + CoA | cytosol | - | EFWG_RS16110 | -
hydroxycinnamoyl-CoA:anthocyanidin 3,5-diglucoside 5-O-glucoside-6-O-hydroxycinnamoyltransferase | Caffeoyl-CoA + Cyanin ⇌ Cyanidin 3-glucoside 5-caffeoylglucoside + CoA + H+ | cytosol | - | EFWG_RS16110 | -
hydroxycinnamoyl-CoA:anthocyanidin 3,5-diglucoside 5-O-glucoside-6-O-hydroxycinnamoyltransferase | 4-coumaroyl-CoA(4-) + Cyanin ⇌ Cyanidin 3-O-beta-D-glucoside 5-O-(6-coumaroyl-beta-D-glucoside) + CoA | cytosol | - | EFWG_RS16110 | -
(R)-mandelate:NAD+ 2-oxidoreductase | NAD+ + (R)-Mandelate ⇌ Benzoylformate + H+ + NADH | cytosol | - | EFWG_RS05085 or WP_002314501.1 | -
(R)-(+)-Citronellal:NAD+ Oxidoreductase | H2O + NAD+ + (R)-(+)-Citronellal ⇌ Citronellate + 2 H+ + NADH | cytosol | - | EFWG_RS05085 or WP_002314501.1 | -
(S)-(-)-Citronellal:NAD+ Oxidoreductase | H2O + NAD+ + (S)-3,7-Dimethyloct-6-enal ⇌ Citronellate + 2 H+ + NADH | cytosol | - | WP_002314501.1 or EFWG_RS05085 | -
thiomorpholine-3-carboxylate:NADP+ 5,6-oxidoreductase | NADP+ + Thiomorpholine 3-carboxylate ⇌ 3,4-Dehydrothiomorpholine-3-carboxylate + H+ + NADPH | cytosol | - | WP_002308722.1 | -
thiomorpholine-3-carboxylate:NAD+ 5,6-oxidoreductase | NAD+ + Thiomorpholine 3-carboxylate ⇌ 3,4-Dehydrothiomorpholine-3-carboxylate + H+ + NADH | cytosol | - | WP_002308722.1 | -
violaxanthin-neoxanthin isomerase (epoxide-opening) | Violaxanthin ⇌ Neoxanthin | cytosol | - | WP_002314614.1 or WP_002315663.1 or EFWG_RS08305 or EFWG_RS13160 or EFWG_RS05865 or WP_002315131.1 or WP_002309053.1 | -
violaxanthin-neoxanthin isomerase (epoxide-opening) | 9-cis-Neoxanthin ⇌ 9-cis-Violaxanthin | cytosol | - | WP_002315131.1 or WP_002309053.1 or EFWG_RS05865 or EFWG_RS08305 or EFWG_RS13160 or WP_002314614.1 or WP_002315663.1 | -